Methylobacterium_sp__Leaf92_SEED_model (roschlec/phdproject): Reactions with no subsystem (part 1 of 3)
Organism: Methylobacterium sp. Leaf92
468 reactions and 357 genes.

1. N-Acyl-L-aspartate amidohydrolase, EC 3.5.1.15
   H2O + N-Acyl-L-aspartate <=> L-Aspartate + Carboxylic acid  (cytosol_0)
   Genes: fig|1736248.4.peg.2075

2. aminopeptidase, EC 3.4.13.18
   H2O + gly-asp-L <=> Glycine + L-Aspartate  (cytosol_0)
   Genes: (fig|1736248.4.peg.1467 or fig|1736248.4.peg.2969) or fig|1736248.4.peg.2401 or fig|1736248.4.peg.2167 or fig|1736248.4.peg.770

3. Gly-Phe aminopeptidase, EC 3.4.11.2
   H2O + Gly-Phe <=> Glycine + L-Phenylalanine  (cytosol_0)
   Genes: (fig|1736248.4.peg.2969 or fig|1736248.4.peg.1467) or fig|1736248.4.peg.2401 or fig|1736248.4.peg.2167 or fig|1736248.4.peg.770

4. aminopeptidase, EC 3.4.13.18
   H2O + L-alanylglycine <=> Glycine + L-Alanine  (cytosol_0)
   Genes: (fig|1736248.4.peg.2969 or fig|1736248.4.peg.1467) or fig|1736248.4.peg.2401 or fig|1736248.4.peg.2167 or fig|1736248.4.peg.770

5. Gly-Try aminopeptidase, EC 3.4.11.2
   H2O + Gly-Tyr <=> Glycine + L-Tyrosine  (cytosol_0)
   Genes: (fig|1736248.4.peg.1467 or fig|1736248.4.peg.2969) or fig|1736248.4.peg.2401 or fig|1736248.4.peg.2167 or fig|1736248.4.peg.770

6. aminopeptidase, EC 3.4.13.18
   H2O + Gly-Gln <=> Glycine + L-Glutamine  (cytosol_0)
   Genes: (fig|1736248.4.peg.1467 or fig|1736248.4.peg.2969) or fig|1736248.4.peg.2401 or fig|1736248.4.peg.2167 or fig|1736248.4.peg.770

7. Gly-Cys aminopeptidase, EC 3.4.11.2
   H2O + Gly-Cys <=> Glycine + L-Cysteine  (cytosol_0)
   Genes: (fig|1736248.4.peg.2969 or fig|1736248.4.peg.1467) or fig|1736248.4.peg.2401 or fig|1736248.4.peg.2167 or fig|1736248.4.peg.770

8. methionyl aminopeptidase
   H2O + gly-glu-L <=> L-Glutamate + Glycine  (cytosol_0)
   Genes: (fig|1736248.4.peg.1467 or fig|1736248.4.peg.2969) or fig|1736248.4.peg.2401 or fig|1736248.4.peg.2167 or fig|1736248.4.peg.770

9. 10-Formyltetrahydrofolate:L-glutamate ligase (ADP-forming), EC 6.3.2.12, 6.3.2.17
   ATP + L-Glutamate + 10-Formyltetrahydrofolate => ADP + Phosphate + H+ + 10-Formyl-THF-L-glutamate  (cytosol_0)
   Genes: fig|1736248.4.peg.4045 and fig|1736248.4.peg.4045

10. methionyl aminopeptidase
   H2O + ala-L-glu-L <=> L-Glutamate + L-Alanine  (cytosol_0)
   Genes: (fig|1736248.4.peg.1467 or fig|1736248.4.peg.2969) or fig|1736248.4.peg.2401 or fig|1736248.4.peg.2167 or fig|1736248.4.peg.770

11. 4-Hydroxy-L-glutamate:2-oxoglutarate aminotransferase, EC 2.6.1.23
   2-Oxoglutarate + 4-Hydroxy-L-glutamate <=> L-Glutamate + 4-Hydroxy-2-oxoglutarate  (cytosol_0)
   Genes: fig|1736248.4.peg.2392 or fig|1736248.4.peg.1114 or fig|1736248.4.peg.1584 or fig|1736248.4.peg.2789 or fig|1736248.4.peg.2829 or fig|1736248.4.peg.2331 or fig|1736248.4.peg.1044 or fig|1736248.4.peg.3137 or fig|1736248.4.peg.654 or fig|1736248.4.peg.3391 or fig|1736248.4.peg.2334

12. gamma glutamyltranspeptidase family protein, EC 2.3.2.2
   L-Glutamate + H+ + L-3-Cyanoalanine => H2O + CO2 + gamma-Glutamyl-3-aminopropiononitrile  (cytosol_0)
   Genes: fig|1736248.4.peg.3493 or fig|1736248.4.peg.4234 or fig|1736248.4.peg.876

13. Hydrogenobyrinate  <=> Hydrogenobyrinate a,c diamide
   H2O + 2 ATP + 2 L-Glutamine + Hydrogenobyrinate <=> 2 ADP + PPi + 2 L-Glutamate + H+ + Hydrogenobyrinate diamide  (cytosol_0)
   Genes: fig|1736248.4.peg.3503

14. ATP:L-glutamate 1-phosphotransferase, EC 2.7.2.13
   ATP + L-Glutamate + H+ <=> ADP + L-Glutamyl 1-phosphate  (cytosol_0)
   Genes: fig|1736248.4.peg.1635

15. GramNegativeBiomass auto biomass
   0.010648 Diisoheptadecanoylphosphatidylethanolamine + 0.135407 GTP + 0.427934 L-Alanine + 0.00309647 Riboflavin + 0.0160207 dCTP + 0.00309647 Cu2+ + 0.120677 L-Tyrosine + 0.127801 L-Methionine + 0.010648 Diisoheptadecanoylphosphatidylglycerol + 0.0160207 TTP + 0.00309647 Putrescine + 0.00309647 Co2+ + 0.00309647 Ubiquinone-8 + 0.010648 Anteisoheptadecanoylcardiolipin (B. subtilis) + 0.200831 L-Asparagine + 0.00309647 Calomide + 0.00309647 Zn2+ + 0.00309647 Cl- + 0.00309647 Spermidine + 0.0160207 dGTP + 0.00309647 NAD + 0.00309647 Ca2+ + 0.00309647 Menaquinone 8 + 0.184355 L-Proline + 0.00309647 5-Methyltetrahydrofolate + 0.010648 phosphatidylethanolamine dioctadecanoyl + 40.1102 ATP + 0.00309647 GSH + 0.00309647 Heme + 0.352233 L-Valine + 0.50987 Glycine + 0.00309647 Tetrahydrofolate + 0.00309647 2-Demethylmenaquinone 8 + 0.00309647 Mn2+ + RNA transcription + DNA replication + 0.00309647 Siroheme + 0.00309647 fe3 + 0.0908319 UTP + 0.0160207 dATP + 0.219088 L-Glutamate + 0.00309647 FAD + 0.010648 Dianteisoheptadecanoylphosphatidylglycerol + 0.00309647 10-Formyltetrahydrofolate + 0.00309647 NADP + 0.010648 Phosphatidylglycerol dioctadecanoyl + 0.00309647 Pyridoxal phosphate + 0.0841036 CTP + 0.179456 L-Serine + 0.00309647 ACP + 0.200831 L-Aspartate + 0.00309647 Mg + 0.211073 L-Threonine + 0.00309647 TPP + 0.010648 Dianteisoheptadecanoylphosphatidylethanolamine + 0.0250106 core oligosaccharide lipid A + 0.010648 Stearoylcardiolipin (B. subtilis) + 0.285438 L-Lysine + 0.010648 Isoheptadecanoylcardiolipin (B. subtilis) + 0.241799 L-Isoleucine + 0.00309647 Fe2+ + 0.00309647 CoA + 0.0472019 L-Tryptophan + 0.375389 L-Leucine + 0.00309647 K+ + 0.154519 L-Phenylalanine + 0.00309647 S-Adenosyl-L-methionine + 0.0250106 Bactoprenyl diphosphate + 0.0792636 L-Histidine + 0.219088 L-Glutamine + 0.00309647 Sulfate + 0.246697 L-Arginine + 0.0761465 L-Cysteine + Protein biosynthesis + 0.0250106 Peptidoglycan polymer (n subunits) + 35.5403 H2O => 0.00309647 Dimethylbenzimidazole + 0.484601 PPi + 39.9969 Phosphate + 40 ADP + 40 H+ + 0.00309647 Cobinamide + 0.0250106 Peptidoglycan polymer (n-1 subunits) + Biomass + 0.00309647 apo-ACP  (cytosol_0)

16. Peptidoglycan subunit synthesis
   Undecaprenyl-diphospho-N-acetylmuramoyl--N-acetylglucosamine-L-ala-D-glu-meso-2-6-diaminopimeloyl-D-ala-D-ala + Peptidoglycan polymer (n-1 subunits) <=> Bactoprenyl diphosphate + Peptidoglycan polymer (n subunits)  (cytosol_0)
   Genes: fig|1736248.4.peg.2384 or fig|1736248.4.peg.4602 or fig|1736248.4.peg.3706 or fig|1736248.4.peg.2960 or fig|1736248.4.peg.118 or fig|1736248.4.peg.3102

17. methionyl aminopeptidase
   H2O + ala-L-Thr-L <=> L-Alanine + L-Threonine  (cytosol_0)
   Genes: (fig|1736248.4.peg.2969 or fig|1736248.4.peg.1467) or fig|1736248.4.peg.2401 or fig|1736248.4.peg.2167 or fig|1736248.4.peg.770

18. aminopeptidase, EC 3.4.13.18
   H2O + Ala-Gln <=> L-Alanine + L-Glutamine  (cytosol_0)
   Genes: (fig|1736248.4.peg.1467 or fig|1736248.4.peg.2969) or fig|1736248.4.peg.2401 or fig|1736248.4.peg.2167 or fig|1736248.4.peg.770

19. aminopeptidase, EC 3.4.13.18
   H2O + ala-L-asp-L <=> L-Alanine + L-Aspartate  (cytosol_0)
   Genes: (fig|1736248.4.peg.2969 or fig|1736248.4.peg.1467) or fig|1736248.4.peg.2401 or fig|1736248.4.peg.2167 or fig|1736248.4.peg.770

20. aminopeptidase, EC 3.4.13.18
   H2O + Ala-His <=> L-Alanine + L-Histidine  (cytosol_0)
   Genes: (fig|1736248.4.peg.1467 or fig|1736248.4.peg.2969) or fig|1736248.4.peg.2401 or fig|1736248.4.peg.2167 or fig|1736248.4.peg.770

21. methionyl aminopeptidase
   H2O + H+ + met-L-ala-L <=> L-Alanine + L-Methionine  (cytosol_0)
   Genes: (fig|1736248.4.peg.2969 or fig|1736248.4.peg.1467) or fig|1736248.4.peg.2401 or fig|1736248.4.peg.2167 or fig|1736248.4.peg.770

22. aminopeptidase, EC 3.4.13.18
   H2O + Gly-Met <=> Glycine + L-Methionine  (cytosol_0)
   Genes: (fig|1736248.4.peg.2969 or fig|1736248.4.peg.1467) or fig|1736248.4.peg.2401 or fig|1736248.4.peg.2167 or fig|1736248.4.peg.770

23. Gly-Leu aminopeptidase, EC 3.4.11.2
   H2O + Gly-Leu <=> Glycine + L-Leucine  (cytosol_0)
   Genes: (fig|1736248.4.peg.1467 or fig|1736248.4.peg.2969) or fig|1736248.4.peg.2401 or fig|1736248.4.peg.2167 or fig|1736248.4.peg.770

24. Glycodeoxycholate amidohydrolase, EC 3.5.1.24
   H2O + Glycodeoxycholate <=> Glycine + Deoxycholate  (cytosol_0)
   Genes: fig|1736248.4.peg.2385 or fig|1736248.4.peg.133

25. methionyl aminopeptidase
   H2O + gly-asn-L <=> Glycine + L-Asparagine  (cytosol_0)
   Genes: (fig|1736248.4.peg.1467 or fig|1736248.4.peg.2969) or fig|1736248.4.peg.2401 or fig|1736248.4.peg.2167 or fig|1736248.4.peg.770

26. Taurodeoxycholate amidohydrolase, EC 3.5.1.24
   H2O + Taurodeoxycholate <=> Taurine + Deoxycholate  (cytosol_0)
   Genes: fig|1736248.4.peg.133 or fig|1736248.4.peg.2385

27. FMN-dependent monooxygenase (taurine), EC 1.14.14.5
   O2 + Taurine + FMNH2 => H2O + FMN + H+ + Sulfite + Aminoacetaldehyde  (cytosol_0)
   Genes: fig|1736248.4.peg.5007 or fig|1736248.4.peg.4904

28. aldehyde dehydrogenase (aminoacetaldehyde, NAD)
   H2O + NAD + Aminoacetaldehyde => NADH + Glycine + 2 H+  (cytosol_0)
   Genes: fig|1736248.4.peg.4889

29. N(alpha)-Benzyloxycarbonyl-L-leucine urethanehydrolase, EC 3.5.1.64
   H2O + H+ + N(alpha)-Benzyloxycarbonyl-L-leucine <=> CO2 + L-Leucine + Phenylcarbinol  (cytosol_0)
   Genes: fig|1736248.4.peg.461

30. Acetyl-CoA:L-histidine N-acetyltransferase, EC 2.3.1.33
   Acetyl-CoA + L-Histidine <=> CoA + H+ + N-Acetyl-L-histidine  (cytosol_0)
   Genes: fig|1736248.4.peg.2332 or fig|1736248.4.peg.3676 or fig|1736248.4.peg.3309

31. L-Histidinol:NAD+ oxidoreductase, EC 1.1.1.23
   H2O + 2 NAD + L-Histidinol <=> 2 NADH + 3 H+ + L-Histidine  (cytosol_0)
   Genes: fig|1736248.4.peg.3303

32. thiazole phosphate synthesis
   ATP + L-Tyrosine + L-Cysteine + 1-deoxy-D-xylulose5-phosphate => H2O + CO2 + PPi + AMP + L-Alanine + 2 H+ + 4-Methyl-5--2-phosphoethyl-thiazole + 4-Hydroxy-benzylalcohol  (cytosol_0)
   Genes: fig|1736248.4.peg.2150 and fig|1736248.4.peg.3206 and unknown genes and fig|1736248.4.peg.3205

33. Steryl-ester acylhydrolase, EC 3.1.1.13
   H2O + Steryl ester <=> Carboxylic acid + H+ + Sterol  (cytosol_0)
   Genes: fig|1736248.4.peg.3195 or fig|1736248.4.peg.927 or fig|1736248.4.peg.660 or fig|1736248.4.peg.3196

34. rxn07056, EC 3.5.1.1, 3.5.1.12, 3.5.1.19
   H2O + Amide <=> NH3 + Carboxylic acid  (cytosol_0)
   Genes: fig|1736248.4.peg.2297 or fig|1736248.4.peg.1960 or fig|1736248.4.peg.2727 or fig|1736248.4.peg.753

35. FACOAL160(ISO), EC 6.2.1.3
   ATP + CoA + fa6 => PPi + AMP + fa6coa  (cytosol_0)
   Genes: fig|1736248.4.peg.3892 or fig|1736248.4.peg.2399 or fig|1736248.4.peg.4886 or fig|1736248.4.peg.4276

36. isohexadecanoyl-1-acylglycerol-3-phosphate O-acyltransferase, EC 2.3.1.51
   fa6coa + 1-isohexadecanoyl-sn-glycerol 3-phosphate => CoA + H+ + 1,2-diisohexadecanoyl-sn-glycerol 3-phosphate  (cytosol_0)
   Genes: fig|1736248.4.peg.4231 or fig|1736248.4.peg.4232 or fig|1736248.4.peg.614 or fig|1736248.4.peg.539

37. isohexadecanoyl-phosphatidate cytidylyltransferase, EC 2.7.7.41
   CTP + 1,2-diisohexadecanoyl-sn-glycerol 3-phosphate <=> PPi + H+ + CDP-1,2-diisohexadecanoylglycerol  (cytosol_0)
   Genes: fig|1736248.4.peg.3406

38. isohexadecanoyl-CDPdiacylglycerol-serine O-phosphatidyltransferase, EC 2.7.8.8
   L-Serine + CDP-1,2-diisohexadecanoylglycerol => CMP + 2 H+ + Diisohexadecanoylphosphatidylserine  (cytosol_0)
   Genes: fig|1736248.4.peg.3745

39. isohexadecanoyl-phosphatidylserine decarboxylase, EC 4.1.1.65
   2 H+ + Diisohexadecanoylphosphatidylserine <=> CO2 + Diisohexadecanoylphosphatidylethanolamine  (cytosol_0)
   Genes: fig|1736248.4.peg.3744

40. isohexadecanoyl-CDPdiacylglycerol:sn-glycerol-3-phosphate 3-phosphatidyltransferase, EC 2.7.8.5
   Glycerol-3-phosphate + CDP-1,2-diisohexadecanoylglycerol <=> CMP + Diisohexadecanoylphosphatidylglycerophosphate  (cytosol_0)
   Genes: fig|1736248.4.peg.1418

41. isohexadecanoyl-Phosphatidylglycerophosphate phosphohydrolase, EC 3.1.3.27
   H2O + Diisohexadecanoylphosphatidylglycerophosphate => Phosphate + H+ + Diisohexadecanoylphosphatidylglycerol  (cytosol_0)
   Genes: fig|1736248.4.peg.817

42. isohexadecanoyl-cardiolipin synthase
   2 Diisohexadecanoylphosphatidylglycerol <=> Glycerol + Isohexadecanoylcardiolipin (B. subtilis)  (cytosol_0)
   Genes: fig|1736248.4.peg.4051

43. stearoyl-cardiolipin synthase
   2 Phosphatidylglycerol dioctadecanoyl <=> Glycerol + Stearoylcardiolipin (B. subtilis)  (cytosol_0)
   Genes: fig|1736248.4.peg.4051

44. isoheptadecanoyl-cardiolipin synthase
   2 Diisoheptadecanoylphosphatidylglycerol <=> Glycerol + Isoheptadecanoylcardiolipin (B. subtilis)  (cytosol_0)
   Genes: fig|1736248.4.peg.4051

45. anteisoheptadecanoyl-cardiolipin synthase
   2 Dianteisoheptadecanoylphosphatidylglycerol <=> Glycerol + Anteisoheptadecanoylcardiolipin (B. subtilis)  (cytosol_0)
   Genes: fig|1736248.4.peg.4051

46. myristoyl-cardiolipin synthase
   2 Phosphatidylglycerol ditetradecanoyl <=> Glycerol + Myristoylcardiolipin (B. subtilis)  (cytosol_0)
   Genes: fig|1736248.4.peg.4051

47. isopentadecanoyl-cardiolipin synthase
   2 Diisopentadecanoylphosphatidylglycerol <=> Glycerol + Isopentadecanoylcardiolipin (B. subtilis)  (cytosol_0)
   Genes: fig|1736248.4.peg.4051

48. palmitoyl-cardiolipin synthase
   2 Phosphatidylglycerol dihexadecanoyl <=> Glycerol + Palmitoylcardiolipin (B. subtilis)  (cytosol_0)
   Genes: fig|1736248.4.peg.4051

49. isotetradecanoyl-cardiolipin synthase
   2 Diisotetradecanoylphosphatidylglycerol <=> Glycerol + Isotetradecanoylcardiolipin (B. subtilis)  (cytosol_0)
   Genes: fig|1736248.4.peg.4051

50. anteisopentadecanoyl-cardiolipin synthase
   2 Dianteisopentadecanoylphosphatidylglycerol <=> Glycerol + Anteisopentadecanoylcardiolipin (B. subtilis)  (cytosol_0)
   Genes: fig|1736248.4.peg.4051

51. isohexadecanoyl-Diacylglycerol kinase, EC 2.7.1.107
   ATP + 1,2-Diisohexadecanoyl-sn-glycerol <=> ADP + 1,2-diisohexadecanoyl-sn-glycerol 3-phosphate  (cytosol_0)
   Genes: fig|1736248.4.peg.528

52. isohexadecanoyl-glycerol-3-phosphate O-acyltransferase, EC 2.3.1.15
   Glycerol-3-phosphate + fa6coa => CoA + 1-isohexadecanoyl-sn-glycerol 3-phosphate  (cytosol_0)
   Genes: fig|1736248.4.peg.3375 and fig|1736248.4.peg.421

53. 14-methyl-pentadecanoyl-ACP:[acyl-carrier-protein] transferase, EC 2.3.1.0
   CoA + 2 H+ + 14-methyl-pentadecanoyl-ACP <=> fa6coa + ACP  (cytosol_0)
   Genes: fig|1736248.4.peg.2181

54. Acyl carrier protein acetyltransferase
   CoA + Myristoyl-ACP <=> Myristoyl-CoA + ACP  (cytosol_0)
   Genes: fig|1736248.4.peg.2181

55. myristoyl-glycerol-3-phosphate O-acyltransferase, EC 2.3.1.15
   Glycerol-3-phosphate + Myristoyl-CoA => CoA + 1-tetradecanoyl-sn-glycerol 3-phosphate  (cytosol_0)
   Genes: fig|1736248.4.peg.3375 and fig|1736248.4.peg.421

56. 1-tetradecanoyl-sn-glycerol 3-phosphate O-acyltransferase (n-C14:0), EC 2.3.1.51
   H+ + Myristoyl-ACP + 1-tetradecanoyl-sn-glycerol 3-phosphate => ACP + 1,2-ditetradecanoyl-sn-glycerol 3-phosphate  (cytosol_0)
   Genes: fig|1736248.4.peg.539 or fig|1736248.4.peg.4232 or fig|1736248.4.peg.4231 or fig|1736248.4.peg.614

57. stearyl-ACP:[acyl-carrier-protein] transferase, EC 2.3.1.3
   CoA + H+ + Octodecanoyl-ACP <=> strcoa + ACP  (cytosol_0)
   Genes: fig|1736248.4.peg.2181

58. stearoyl-1-acylglycerol-3-phosphate O-acyltransferase, EC 2.3.1.51
   H+ + strcoa + 1-octadecanoyl-sn-glycerol 3-phosphate => CoA + 1,2-dioctadecanoyl-sn-glycerol 3-phosphate  (cytosol_0)
   Genes: fig|1736248.4.peg.614 or fig|1736248.4.peg.4231 or fig|1736248.4.peg.4232 or fig|1736248.4.peg.539

59. CDP-diacylglycerol synthetase (n-C18:0), EC 2.7.7.41
   CTP + 1,2-dioctadecanoyl-sn-glycerol 3-phosphate <=> PPi + H+ + CDP-1,2-dioctadecanoylglycerol  (cytosol_0)
   Genes: fig|1736248.4.peg.3406

60. Phosphatidylserine syntase (n-C18:0), EC 2.7.8.8
   L-Serine + CDP-1,2-dioctadecanoylglycerol => CMP + 2 H+ + phosphatidylserine dioctadecanoyl  (cytosol_0)
   Genes: fig|1736248.4.peg.3745

61. Phosphatidylserine decarboxylase (n-C18:0), EC 4.1.1.65
   2 H+ + phosphatidylserine dioctadecanoyl <=> CO2 + phosphatidylethanolamine dioctadecanoyl  (cytosol_0)
   Genes: fig|1736248.4.peg.3744

62. Phosphatidylglycerol synthase (n-C18:0), EC 2.7.8.5
   Glycerol-3-phosphate + CDP-1,2-dioctadecanoylglycerol <=> CMP + Phosphatidylglycerophosphate dioctadecanoyl  (cytosol_0)
   Genes: fig|1736248.4.peg.1418

63. phosphatidylglycerol phosphate phosphatase (n-C18:0), EC 3.1.3.27
   H2O + Phosphatidylglycerophosphate dioctadecanoyl => Phosphate + H+ + Phosphatidylglycerol dioctadecanoyl  (cytosol_0)
   Genes: fig|1736248.4.peg.817

64. diacylglycerol kinase (n-C18:0), EC 2.7.1.107
   ATP + 1,2-Diacyl-sn-glycerol dioctadecanoyl <=> ADP + 1,2-dioctadecanoyl-sn-glycerol 3-phosphate  (cytosol_0)
   Genes: fig|1736248.4.peg.528

65. 13-methyl-tetra-decanoyl-ACP:[acyl-carrier-protein] transferase, EC 2.3.1.0
   CoA + 2 H+ + 13-methyl-tetra-decanoyl-ACP <=> fa3coa + ACP  (cytosol_0)
   Genes: fig|1736248.4.peg.2181

66. isopentadecanoyl-glycerol-3-phosphate O-acyltransferase, EC 2.3.1.15
   Glycerol-3-phosphate + fa3coa => CoA + 1-isopentadecanoyl-sn-glycerol 3-phosphate  (cytosol_0)
   Genes: fig|1736248.4.peg.421 and fig|1736248.4.peg.3375

67. isopentadecanoyl-1-acylglycerol-3-phosphate O-acyltransferase, EC 2.3.1.51
   fa3coa + 1-isopentadecanoyl-sn-glycerol 3-phosphate => CoA + H+ + 1,2-diisopentadecanoyl-sn-glycerol 3-phosphate  (cytosol_0)
   Genes: fig|1736248.4.peg.539 or fig|1736248.4.peg.4232 or fig|1736248.4.peg.4231 or fig|1736248.4.peg.614

68. isopentadecanoyl-Diacylglycerol kinase, EC 2.7.1.107
   ATP + 1,2-Diisopentadecanoyl-sn-glycerol <=> ADP + 1,2-diisopentadecanoyl-sn-glycerol 3-phosphate  (cytosol_0)
   Genes: fig|1736248.4.peg.528

69. isopentadecanoyl-phosphatidate cytidylyltransferase, EC 2.7.7.41
   CTP + 1,2-diisopentadecanoyl-sn-glycerol 3-phosphate <=> PPi + H+ + CDP-1,2-diisopentadecanoylglycerol  (cytosol_0)
   Genes: fig|1736248.4.peg.3406

70. isopentadecanoyl-CDPdiacylglycerol:sn-glycerol-3-phosphate 3-phosphatidyltransferase, EC 2.7.8.5
   Glycerol-3-phosphate + CDP-1,2-diisopentadecanoylglycerol <=> CMP + Diisopentadecanoylphosphatidylglycerophosphate  (cytosol_0)
   Genes: fig|1736248.4.peg.1418

71. isopentadecanoyl-Phosphatidylglycerophosphate phosphohydrolase, EC 3.1.3.27
   H2O + Diisopentadecanoylphosphatidylglycerophosphate => Phosphate + H+ + Diisopentadecanoylphosphatidylglycerol  (cytosol_0)
   Genes: fig|1736248.4.peg.817

72. isopentadecanoyl-CDPdiacylglycerol-serine O-phosphatidyltransferase, EC 2.7.8.8
   L-Serine + CDP-1,2-diisopentadecanoylglycerol => CMP + 2 H+ + Diisopentadecanoylphosphatidylserine  (cytosol_0)
   Genes: fig|1736248.4.peg.3745

73. isopentadecanoyl-phosphatidylserine decarboxylase, EC 4.1.1.65
   2 H+ + Diisopentadecanoylphosphatidylserine <=> CO2 + Diisopentadecanoylphosphatidylethanolamine  (cytosol_0)
   Genes: fig|1736248.4.peg.3744

74. 2-methylbutanoyl-CoA:[acyl-carrier-protein] transferase, EC 2.3.1.0
   2-Methylbutyryl-CoA + ACP <=> CoA + H+ + 2-methylbutyryl-ACP  (cytosol_0)
   Genes: fig|1736248.4.peg.2181

75. 4-methyl-3-oxo-hexanoyl-ACP:malonyl-[acyl-carrier-protein] C-acyltransferase (decarboxylating), EC 2.3.1.0
   Malonyl-acyl-carrierprotein- + 2-methylbutyryl-ACP => CO2 + ACP + 4-methyl-3-oxo-hexanoyl-ACP  (cytosol_0)
   Genes: fig|1736248.4.peg.3376 and (fig|1736248.4.peg.2184 or fig|1736248.4.peg.3943)

76. 2-methylpropionyl-CoA:[acyl-carrier-protein] transferase, EC 2.3.1.0
   Isobutyryl-CoA + ACP <=> CoA + H+ + isobutyryl-ACP  (cytosol_0)
   Genes: fig|1736248.4.peg.2181

77. 2-methylpropionyl-ACP:malonyl-[acyl-carrier-protein] C-acyltransferase (decarboxylating), EC 2.3.1.0
   Malonyl-acyl-carrierprotein- + isobutyryl-ACP => CO2 + ACP + 4-methyl-3-oxo-pentanoyl-ACP  (cytosol_0)
   Genes: (fig|1736248.4.peg.3943 or fig|1736248.4.peg.2184) and fig|1736248.4.peg.3376

78. 14-methyl-hexa-decanoyl-ACP:[acyl-carrier-protein] transferase, EC 2.3.1.0
   CoA + 2 H+ + 14-methyl-hexa-decanoyl-ACP <=> fa12coa + ACP  (cytosol_0)
   Genes: fig|1736248.4.peg.2181

79. anteisoheptadecanoyl-1-acylglycerol-3-phosphate O-acyltransferase, EC 2.3.1.51
   fa12coa + 1-anteisoheptadecanoyl-sn-glycerol 3-phosphate => CoA + H+ + 1,2-dianteisoheptadecanoyl-sn-glycerol 3-phosphate  (cytosol_0)
   Genes: fig|1736248.4.peg.614 or fig|1736248.4.peg.4231 or fig|1736248.4.peg.4232 or fig|1736248.4.peg.539

80. anteisoheptadecanoyl-Diacylglycerol kinase, EC 2.7.1.107
   ATP + 1,2-Dianteisoheptadecanoyl-sn-glycerol <=> ADP + 1,2-dianteisoheptadecanoyl-sn-glycerol 3-phosphate  (cytosol_0)
   Genes: fig|1736248.4.peg.528

81. anteisoheptadecanoyl-phosphatidate cytidylyltransferase, EC 2.7.7.41
   CTP + 1,2-dianteisoheptadecanoyl-sn-glycerol 3-phosphate <=> PPi + H+ + CDP-1,2-dianteisoheptadecanoylglycerol  (cytosol_0)
   Genes: fig|1736248.4.peg.3406

82. anteisoheptadecanoyl-CDPdiacylglycerol-serine O-phosphatidyltransferase, EC 2.7.8.8
   L-Serine + CDP-1,2-dianteisoheptadecanoylglycerol => CMP + 2 H+ + Dianteisoheptadecanoylphosphatidylserine  (cytosol_0)
   Genes: fig|1736248.4.peg.3745

83. anteisoheptadecanoyl-phosphatidylserine decarboxylase, EC 4.1.1.65
   2 H+ + Dianteisoheptadecanoylphosphatidylserine <=> CO2 + Dianteisoheptadecanoylphosphatidylethanolamine  (cytosol_0)
   Genes: fig|1736248.4.peg.3744

84. anteisoheptadecanoyl-CDPdiacylglycerol:sn-glycerol-3-phosphate 3-phosphatidyltransferase, EC 2.7.8.5
   Glycerol-3-phosphate + CDP-1,2-dianteisoheptadecanoylglycerol <=> CMP + Dianteisoheptadecanoylphosphatidylglycerophosphate  (cytosol_0)
   Genes: fig|1736248.4.peg.1418

85. anteisoheptadecanoyl-Phosphatidylglycerophosphate phosphohydrolase, EC 3.1.3.27
   H2O + Dianteisoheptadecanoylphosphatidylglycerophosphate => Phosphate + H+ + Dianteisoheptadecanoylphosphatidylglycerol  (cytosol_0)
   Genes: fig|1736248.4.peg.817

86. anteisoheptadecanoyl-glycerol-3-phosphate O-acyltransferase, EC 2.3.1.15
   Glycerol-3-phosphate + fa12coa => CoA + 1-anteisoheptadecanoyl-sn-glycerol 3-phosphate  (cytosol_0)
   Genes: fig|1736248.4.peg.421 and fig|1736248.4.peg.3375

87. 12-methyl-tetra-decanoyl-ACP:[acyl-carrier-protein] transferase, EC 2.3.1.0
   CoA + 2 H+ + 12-methyl-tetra-decanoyl-ACP <=> fa4coa + ACP  (cytosol_0)
   Genes: fig|1736248.4.peg.2181

88. anteisopentadecanoyl-glycerol-3-phosphate O-acyltransferase, EC 2.3.1.15
   Glycerol-3-phosphate + fa4coa => CoA + 1-anteisopentadecanoyl-sn-glycerol 3-phosphate  (cytosol_0)
   Genes: fig|1736248.4.peg.3375 and fig|1736248.4.peg.421

89. anteisopentadecanoyl-1-acylglycerol-3-phosphate O-acyltransferase, EC 2.3.1.51
   fa4coa + 1-anteisopentadecanoyl-sn-glycerol 3-phosphate => CoA + H+ + 1,2-dianteisopentadecanoyl-sn-glycerol 3-phosphate  (cytosol_0)
   Genes: fig|1736248.4.peg.4231 or fig|1736248.4.peg.4232 or fig|1736248.4.peg.614 or fig|1736248.4.peg.539

90. anteisopentadecanoyl-phosphatidate cytidylyltransferase, EC 2.7.7.41
   CTP + 1,2-dianteisopentadecanoyl-sn-glycerol 3-phosphate <=> PPi + H+ + CDP-1,2-dianteisopentadecanoylglycerol  (cytosol_0)
   Genes: fig|1736248.4.peg.3406

91. anteisopentadecanoyl-CDPdiacylglycerol-serine O-phosphatidyltransferase, EC 2.7.8.8
   L-Serine + CDP-1,2-dianteisopentadecanoylglycerol => CMP + 2 H+ + Dianteisopentadecanoylphosphatidylserine  (cytosol_0)
   Genes: fig|1736248.4.peg.3745

92. anteisopentadecanoyl-phosphatidylserine decarboxylase, EC 4.1.1.65
   2 H+ + Dianteisopentadecanoylphosphatidylserine <=> CO2 + Dianteisopentadecanoylphosphatidylethanolamine  (cytosol_0)
   Genes: fig|1736248.4.peg.3744

93. anteisopentadecanoyl-CDPdiacylglycerol:sn-glycerol-3-phosphate 3-phosphatidyltransferase, EC 2.7.8.5
   Glycerol-3-phosphate + CDP-1,2-dianteisopentadecanoylglycerol <=> CMP + Dianteisopentadecanoylphosphatidylglycerophosphate  (cytosol_0)
   Genes: fig|1736248.4.peg.1418

94. anteisopentadecanoyl-Phosphatidylglycerophosphate phosphohydrolase, EC 3.1.3.27
   H2O + Dianteisopentadecanoylphosphatidylglycerophosphate => Phosphate + H+ + Dianteisopentadecanoylphosphatidylglycerol  (cytosol_0)
   Genes: fig|1736248.4.peg.817

95. anteisopentadecanoyl-Diacylglycerol kinase, EC 2.7.1.107
   ATP + 1,2-Dianteisopentadecanoyl-sn-glycerol <=> ADP + 1,2-dianteisopentadecanoyl-sn-glycerol 3-phosphate  (cytosol_0)
   Genes: fig|1736248.4.peg.528

96. 12-methyl-tridecanoyl-ACP:[acyl-carrier-protein] transferase, EC 2.3.1.0
   CoA + 2 H+ + 12-methyl-tridecanoyl-ACP <=> fa1coa + ACP  (cytosol_0)
   Genes: fig|1736248.4.peg.2181

97. isotetradecanoyl-1-acylglycerol-3-phosphate O-acyltransferase, EC 2.3.1.51
   fa1coa + 1-isotetradecanoyl-sn-glycerol 3-phosphate => CoA + H+ + 1,2-diisotetradecanoyl-sn-glycerol 3-phosphate  (cytosol_0)
   Genes: fig|1736248.4.peg.4231 or fig|1736248.4.peg.4232 or fig|1736248.4.peg.614 or fig|1736248.4.peg.539

98. isotetradecanoyl-phosphatidate cytidylyltransferase, EC 2.7.7.41
   CTP + 1,2-diisotetradecanoyl-sn-glycerol 3-phosphate <=> PPi + H+ + CDP-1,2-diisotetradecanoylglycerol  (cytosol_0)
   Genes: fig|1736248.4.peg.3406

99. isotetradecanoyl-CDPdiacylglycerol-serine O-phosphatidyltransferase, EC 2.7.8.8
   L-Serine + CDP-1,2-diisotetradecanoylglycerol => CMP + 2 H+ + Diisotetradecanoylphosphatidylserine  (cytosol_0)
   Genes: fig|1736248.4.peg.3745

100. isotetradecanoyl-phosphatidylserine decarboxylase, EC 4.1.1.65
   2 H+ + Diisotetradecanoylphosphatidylserine <=> CO2 + Diisotetradecanoylphosphatidylethanolamine  (cytosol_0)
   Genes: fig|1736248.4.peg.3744

101. isotetradecanoyl-CDPdiacylglycerol:sn-glycerol-3-phosphate 3-phosphatidyltransferase, EC 2.7.8.5
   Glycerol-3-phosphate + CDP-1,2-diisotetradecanoylglycerol <=> CMP + Diisotetradecanoylphosphatidylglycerophosphate  (cytosol_0)
   Genes: fig|1736248.4.peg.1418

102. isotetradecanoyl-Phosphatidylglycerophosphate phosphohydrolase, EC 3.1.3.27
   H2O + Diisotetradecanoylphosphatidylglycerophosphate => Phosphate + H+ + Diisotetradecanoylphosphatidylglycerol  (cytosol_0)
   Genes: fig|1736248.4.peg.817

103. isotetradecanoyl-Diacylglycerol kinase, EC 2.7.1.107
   ATP + 1,2-Diisotetradecanoyl-sn-glycerol <=> ADP + 1,2-diisotetradecanoyl-sn-glycerol 3-phosphate  (cytosol_0)
   Genes: fig|1736248.4.peg.528

104. isotetradecanoyl-glycerol-3-phosphate O-acyltransferase, EC 2.3.1.15
   Glycerol-3-phosphate + fa1coa => CoA + 1-isotetradecanoyl-sn-glycerol 3-phosphate  (cytosol_0)
   Genes: fig|1736248.4.peg.421 and fig|1736248.4.peg.3375

105. 15-methyl-hexa-decanoyl-ACP:[acyl-carrier-protein] transferase, EC 2.3.1.0
   CoA + 2 H+ + 15-methyl-hexa-decanoyl-ACP <=> fa11coa + ACP  (cytosol_0)
   Genes: fig|1736248.4.peg.2181

106. isoheptadecanoyl-glycerol-3-phosphate O-acyltransferase, EC 2.3.1.15
   Glycerol-3-phosphate + fa11coa => CoA + 1-isoheptadecanoyl-sn-glycerol 3-phosphate  (cytosol_0)
   Genes: fig|1736248.4.peg.3375 and fig|1736248.4.peg.421

107. isoheptadecanoyl-1-acylglycerol-3-phosphate O-acyltransferase, EC 2.3.1.51
   fa11coa + 1-isoheptadecanoyl-sn-glycerol 3-phosphate => CoA + H+ + 1,2-diisoheptadecanoyl-sn-glycerol 3-phosphate  (cytosol_0)
   Genes: fig|1736248.4.peg.4232 or fig|1736248.4.peg.4231 or fig|1736248.4.peg.614 or fig|1736248.4.peg.539

108. isoheptadecanoyl-Diacylglycerol kinase, EC 2.7.1.107
   ATP + 1,2-Diisoheptadecanoyl-sn-glycerol <=> ADP + 1,2-diisoheptadecanoyl-sn-glycerol 3-phosphate  (cytosol_0)
   Genes: fig|1736248.4.peg.528

109. isoheptadecanoyl-phosphatidate cytidylyltransferase, EC 2.7.7.41
   CTP + 1,2-diisoheptadecanoyl-sn-glycerol 3-phosphate <=> PPi + H+ + CDP-1,2-diisoheptadecanoylglycerol  (cytosol_0)
   Genes: fig|1736248.4.peg.3406

110. isoheptadecanoyl-CDPdiacylglycerol-serine O-phosphatidyltransferase, EC 2.7.8.8
   L-Serine + CDP-1,2-diisoheptadecanoylglycerol => CMP + 2 H+ + Diisoheptadecanoylphosphatidylserine  (cytosol_0)
   Genes: fig|1736248.4.peg.3745

111. isoheptadecanoyl-phosphatidylserine decarboxylase, EC 4.1.1.65
   2 H+ + Diisoheptadecanoylphosphatidylserine <=> CO2 + Diisoheptadecanoylphosphatidylethanolamine  (cytosol_0)
   Genes: fig|1736248.4.peg.3744

112. isoheptadecanoyl-CDPdiacylglycerol:sn-glycerol-3-phosphate 3-phosphatidyltransferase, EC 2.7.8.5
   Glycerol-3-phosphate + CDP-1,2-diisoheptadecanoylglycerol <=> CMP + Diisoheptadecanoylphosphatidylglycerophosphate  (cytosol_0)
   Genes: fig|1736248.4.peg.1418

113. isoheptadecanoyl-Phosphatidylglycerophosphate phosphohydrolase, EC 3.1.3.27
   H2O + Diisoheptadecanoylphosphatidylglycerophosphate => Phosphate + H+ + Diisoheptadecanoylphosphatidylglycerol  (cytosol_0)
   Genes: fig|1736248.4.peg.817

114. 3-methylbutanoyl-CoA:[acyl-carrier-protein] transferase, EC 2.3.1.0
   Isovaleryl-CoA + ACP <=> CoA + H+ + isovaleryl-ACP  (cytosol_0)
   Genes: fig|1736248.4.peg.2181

115. 3-methylbutanoyl-ACP:malonyl-[acyl-carrier-protein] C-acyltransferase (decarboxylating), EC 2.3.1.0
   Malonyl-acyl-carrierprotein- + isovaleryl-ACP => CO2 + ACP + 5-methyl-3-oxo-hexanoyl-ACP  (cytosol_0)
   Genes: fig|1736248.4.peg.3376 and (fig|1736248.4.peg.2184 or fig|1736248.4.peg.3943)

116. fatty-acyl-ACP synthase (n-C14:0ACP), mitochondrial
   Myristoyl-ACP + ACP + 2 NADP + H2O + CO2 => 2 NADPH + Dodecanoyl-ACP + Malonyl-acyl-carrierprotein- + 2 H+  (cytosol_0)
   Genes: unknown gene

117. 1-tetradecanoyl-sn-glycerol 3-phosphate O-acyltransferase (n-C12:0), EC 2.3.1.51
   H+ + Dodecanoyl-ACP + 1-dodecanoyl-sn-glycerol 3-phosphate => ACP + 1,2-didodecanoyl-sn-glycerol 3-phosphate  (cytosol_0)
   Genes: fig|1736248.4.peg.539 or fig|1736248.4.peg.614 or fig|1736248.4.peg.4231 or fig|1736248.4.peg.4232

118. CDP-diacylglycerol synthetase (n-C12:0), EC 2.7.7.41
   CTP + 1,2-didodecanoyl-sn-glycerol 3-phosphate <=> PPi + H+ + CDP-1,2-didodecanoylglycerol  (cytosol_0)
   Genes: fig|1736248.4.peg.3406

119. Phosphatidylserine syntase (n-C12:0), EC 2.7.8.8
   L-Serine + CDP-1,2-didodecanoylglycerol => CMP + 2 H+ + phosphatidylserine didodecanoyl  (cytosol_0)
   Genes: fig|1736248.4.peg.3745

120. Phosphatidylserine decarboxylase (n-C12:0), EC 4.1.1.65
   2 H+ + phosphatidylserine didodecanoyl <=> CO2 + phosphatidylethanolamine didodecanoyl  (cytosol_0)
   Genes: fig|1736248.4.peg.3744

121. Phosphatidylglycerol synthase (n-C12:0), EC 2.7.8.5
   Glycerol-3-phosphate + CDP-1,2-didodecanoylglycerol <=> CMP + Phosphatidylglycerophosphate didodecanoyl  (cytosol_0)
   Genes: fig|1736248.4.peg.1418

122. phosphatidylglycerol phosphate phosphatase (n-C14:0), EC 3.1.3.27
   H2O + Phosphatidylglycerophosphate didodecanoyl => Phosphate + H+ + Phosphatidylglycerol didodecanoyl  (cytosol_0)
   Genes: fig|1736248.4.peg.817

123. diacylglycerol kinase (n-C12:0), EC 2.7.1.107
   ATP + 1,2-Diacyl-sn-glycerol didodecanoyl <=> ADP + 1,2-didodecanoyl-sn-glycerol 3-phosphate  (cytosol_0)
   Genes: fig|1736248.4.peg.528

124. glycerol-3-phosphate acyltransferase (C12:0), EC 2.3.1.15
   Glycerol-3-phosphate + Dodecanoyl-ACP => ACP + 1-dodecanoyl-sn-glycerol 3-phosphate  (cytosol_0)
   Genes: fig|1736248.4.peg.421 and fig|1736248.4.peg.3375

125. Lysophospholipase L1 (2-acylglycerophosphotidate, n-C12:0) (periplasm), EC 3.1.1.5
   H2O + 1-dodecanoyl-sn-glycerol 3-phosphate <=> H+ + Glycerol-3-phosphate + ddca  (cytosol_0)
   Genes: fig|1736248.4.peg.3931

126. Lysophospholipase L2 (2-acylglycerophosphotidate, n-C12:0), EC 3.1.1.5
   H2O + 2-dodecanoyl-sn-glycerol 3-phosphate <=> 2 H+ + Glycerol-3-phosphate + ddca  (cytosol_0)
   Genes: fig|1736248.4.peg.3931

127. Lysophospholipase L2 (2-acylglycerophosphotidate, n-C18:1), EC 3.1.1.5
   H2O + 2-octadec-11-enoyl-sn-glycerol 3-phosphate <=> 2 H+ + Glycerol-3-phosphate + octadecenoate  (cytosol_0)
   Genes: fig|1736248.4.peg.3931

128. Lysophospholipase L1 (2-acylglycerophosphotidate, n-C18:1) (periplasm), EC 3.1.1.5
   H2O + 1-octadec-11-enoyl-sn-glycerol 3-phosphate <=> 2 H+ + Glycerol-3-phosphate + octadecenoate  (cytosol_0)
   Genes: fig|1736248.4.peg.3931

129. Lysophospholipase L1 (2-acylglycerophosphotidate, n-C16:0) (periplasm), EC 3.1.1.5
   H2O + 1-hexadecanoyl-sn-glycerol 3-phosphate <=> 2 H+ + Glycerol-3-phosphate + Palmitate  (cytosol_0)
   Genes: fig|1736248.4.peg.3931

130. glycerol-3-phosphate acyltransferase (C18:0), EC 2.3.1.15
   H+ + Glycerol-3-phosphate + Octadecanoyl-ACP => ACP + 1-octadecanoyl-sn-glycerol 3-phosphate  (cytosol_0)
   Genes: fig|1736248.4.peg.3375 and fig|1736248.4.peg.421

131. Lysophospholipase L1 (2-acylglycerophosphotidate, n-C18:0) (periplasm), EC 3.1.1.5
   H2O + 1-octadecanoyl-sn-glycerol 3-phosphate <=> H+ + Glycerol-3-phosphate + ocdca  (cytosol_0)
   Genes: fig|1736248.4.peg.3931

132. Phosphatidylglycerol synthase (n-C16:0), EC 2.7.8.5
   Glycerol-3-phosphate + CDP-1,2-dihexadecanoylglycerol <=> CMP + Phosphatidylglycerophosphate dihexadecanoyl  (cytosol_0)
   Genes: fig|1736248.4.peg.1418

133. phosphatidylglycerol phosphate phosphatase (n-C16:0), EC 3.1.3.27
   H2O + Phosphatidylglycerophosphate dihexadecanoyl => Phosphate + H+ + Phosphatidylglycerol dihexadecanoyl  (cytosol_0)
   Genes: fig|1736248.4.peg.817

134. Phosphatidylglycerol synthase (n-C18:1), EC 2.7.8.5
   Glycerol-3-phosphate + CDP-1,2-dioctadec-11-enoylglycerol <=> CMP + Phosphatidylglycerophosphate dioctadec-11-enoyl  (cytosol_0)
   Genes: fig|1736248.4.peg.1418

135. phosphatidylglycerol phosphate phosphatase (n-C18:1), EC 3.1.3.27
   H2O + Phosphatidylglycerophosphate dioctadec-11-enoyl => Phosphate + H+ + Phosphatidylglycerol dioctadec-11-enoyl  (cytosol_0)
   Genes: fig|1736248.4.peg.817

136. Lysophospholipase L2 (2-acylglycerophosphotidate, n-C18:0), EC 3.1.1.5
   H2O + 2-octadecanoyl-sn-glycerol 3-phosphate <=> 2 H+ + Glycerol-3-phosphate + ocdca  (cytosol_0)
   Genes: fig|1736248.4.peg.3931

137. Lysophospholipase L2 (2-acylglycerophosphotidate, n-C16:1), EC 3.1.1.5
   H2O + 2-hexadec-9-enoyl-sn-glycerol 3-phosphate <=> 2 H+ + Glycerol-3-phosphate + hexadecenoate  (cytosol_0)
   Genes: fig|1736248.4.peg.3931

138. glycerol-3-phosphate dehydrogenase (menaquinone-8), EC 1.1.99.5
   Glycerol-3-phosphate + Menaquinone 8 => Glycerone-phosphate + Menaquinol 8  (cytosol_0)
   Genes: fig|1736248.4.peg.3690

139. Glycerone phosphate phosphohydrolase (alkaline optimum), EC 3.1.3.1, 3.1.3.2
   H2O + Glycerone-phosphate => Phosphate + Glycerone  (cytosol_0)
   Genes: fig|1736248.4.peg.3420 or fig|1736248.4.peg.218 or fig|1736248.4.peg.1101

140. fumarate reductase, EC 1.3.99.1
   Fumarate + Menaquinol 8 <=> Succinate + Menaquinone 8  (cytosol_0)
   Genes: fig|1736248.4.peg.2451 or (fig|1736248.4.peg.2453 and unknown genes and fig|1736248.4.peg.2452 and unknown genes or (fig|1736248.4.peg.2449 and fig|1736248.4.peg.2451)

141. fumarate reductase, EC 1.3.99.1
   Fumarate + 2-Demethylmenaquinol 8 <=> Succinate + 2-Demethylmenaquinone 8  (cytosol_0)
   Genes: fig|1736248.4.peg.2451 or (fig|1736248.4.peg.2453 and unknown gene and fig|1736248.4.peg.2452 and unknown genes or (fig|1736248.4.peg.2451 and fig|1736248.4.peg.2449)

142. quinone reductase, EC 1.6.5.2, 1.6.5.3
   NADH + H+ + 2-Demethylmenaquinone 8 => NAD + 2-Demethylmenaquinol 8  (cytosol_0)
   Genes: fig|1736248.4.peg.1176

143. S-adenosylmethione:2-demethylmenaquinone methyltransferase
   S-Adenosyl-L-methionine + 2-Demethylmenaquinone 8 => S-Adenosyl-homocysteine + H+ + Menaquinone 8  (cytosol_0)
   Genes: fig|1736248.4.peg.4324 or fig|1736248.4.peg.2103

144. S Adenosyl L methionine 2 3 carboxy 3 aminopropyl L histidine methyltransferase, EC 2.1.1.98
   S-Adenosyl-L-methionine + 2-(3-Carboxy-3-aminopropyl)-L-histidine <=> S-Adenosyl-homocysteine + H+ + 2-[3-Carboxy-3-(methylammonio)propyl]-L-histidine  (cytosol_0)
   Genes: fig|1736248.4.peg.991

145. S-Adenosyl-L-methionine:calmodulin-L-lysine N6-methyltransferase, EC 2.1.1.60
   S-Adenosyl-L-methionine + Calmodulin L-lysine <=> S-Adenosyl-homocysteine + H+ + Calmodulin N6-methyl-L-lysine  (cytosol_0)
   Genes: fig|1736248.4.peg.150

146. Cobalt precorrin 2 C20 methyltransferase, EC 2.1.1.151
   S-Adenosyl-L-methionine + 2 H+ + Cobalt-precorrin 2 <=> S-Adenosyl-homocysteine + Cobalt-precorrin 3  (cytosol_0)
   Genes: fig|1736248.4.peg.4562

147. S-adenosylmethione:2-demthylmenaquinone methyltransferase (menaquinone 7)
   S-Adenosyl-homocysteine + H+ + Menaquinone 7 => S-Adenosyl-L-methionine + 2dmmq7  (cytosol_0)
   Genes: unknown gene

148. Biotin synthase, EC 2.8.1.6
   S-Adenosyl-L-methionine + S + Dethiobiotin => L-Methionine + H+ + BIOT + 5'-Deoxyadenosine  (cytosol_0)
   Genes: fig|1736248.4.peg.1720

149. Biotin:apo-[propionyl-CoA:carbon-dioxide ligase (ADP-forming)], EC 6.3.4.10
   ATP + BIOT + Apo-[propionyl-CoA-carboxylase (ATP-hydrolysing)] <=> PPi + AMP + H+ + Holo-[propionyl-CoA-carboxylase (ATP-hydrolysing)]  (cytosol_0)
   Genes: fig|1736248.4.peg.749

150. Biotin-amide amidohydrolase, EC 3.5.1.12
   H2O + Biotin amide <=> NH3 + BIOT  (cytosol_0)
   Genes: fig|1736248.4.peg.2297

151. S Adenosyl L methionine tRNA uridine 3 3 amino 3 carboxypropyltransferase, EC 2.5.1.25
   S-Adenosyl-L-methionine + tRNA uridine <=> 2 H+ + 5-Methylthioadenosine + tRNA 3-(3-amino-3-carboxypropyl)-uridine  (cytosol_0)
   Genes: fig|1736248.4.peg.1057

152. 1 4 dihydroxy 2 naphthoate octaprenyltransferase
   CO2 + NADH + PPi + 2dmmq7 + H+ => NAD + all-trans-Heptaprenyl diphosphate + 1-4-Dihydroxy-2-naphthoate  (cytosol_0)
   Genes: unknown gene

153. rxn12008, EC 2.5.1.-
   Isopentenyldiphosphate + all-trans-Heptaprenyl diphosphate => PPi + H+ + Farnesylfarnesylgeraniol  (cytosol_0)
   Genes: fig|1736248.4.peg.1266 or fig|1736248.4.peg.1057

154. NADH dehydrogenase (menaquinone-8 & 0 protons), EC 1.6.5.3
   NADH + H+ + Menaquinone 8 => NAD + Menaquinol 8  (cytosol_0)
   Genes: fig|1736248.4.peg.1176

155. dihydroorotic acid (menaquinone-8), EC 1.3.3.1
   S-Dihydroorotate + Menaquinone 8 => Orotate + Menaquinol 8  (cytosol_0)
   Genes: fig|1736248.4.peg.3431

156. Malate dehydrogenase (menaquinone 8 as acceptor), EC 1.1.99.16
   L-Malate + Menaquinone 8 => Oxaloacetate + Menaquinol 8  (cytosol_0)
   Genes: fig|1736248.4.peg.4489

157. citrate oxaloacetate lyase forming acetate from the pro S carboxymethyl group of citrate, EC 4.1.3.6
   Citrate <=> Acetate + Oxaloacetate  (cytosol_0)
   Genes: fig|1736248.4.peg.1575

158. 2-Acetyl-1-alkyl-sn-glycerol acetylhydrolase, EC 3.1.1.71
   H2O + 1-Alkyl-2-acetyl-sn-glycerol <=> Acetate + H+ + 1-Alkyl-sn-glycerol  (cytosol_0)
   Genes: fig|1736248.4.peg.1958